One carbon pool by folate in Porphyromonas gingivalis (strain TDC60)
Subsystem of Path2Models BMID000000140680, a genome-scale metabolic model of Porphyromonas gingivalis (strain TDC60). It holds 28 reactions and 19 genes.
The model assigns no subsystems; reactions are grouped by the KEGG pathway of their KEGG reaction, so a group may be only a fragment of its pathway. Arrows are two-way because the pipeline did not curate directions.

reaction | equation | compartment | EC | gene rule | PMID
5,10-Methylenetetrahydrofolate:dUMP C-methyltransferase | (6R)-5,10-methylenetetrahydrofolate + dUMP <=> dTMP + dihydrofolate(2-) | intracellular | 2.1.1.45 | PGTDC60_2223 or MetaCyc_GJTB_2283_MONOMER | -
5,6,7,8-tetrahydrofolate:NAD+ oxidoreductase | H(+) + NADH(2-) + dihydrofolate(2-) <=> (6S)-5,6,7,8-tetrahydrofolate + NAD(+) | intracellular | 1.5.1.3 | PGTDC60_2222 | -
dihydrofolate:NAD+ oxidoreductase | H(+) + NADH(2-) + folate <=> dihydrofolate(2-) + NAD(+) | intracellular | 1.5.1.3 | PGTDC60_2222 | -
5,6,7,8-tetrahydrofolate:NADP+ oxidoreductase | H(+) + dihydrofolate(2-) + NADPH <=> NADP(+) + (6S)-5,6,7,8-tetrahydrofolate | intracellular | 1.5.1.3 | PGTDC60_2222 or MetaCyc_GJTB_2282_MONOMER | -
dihydrofolate:NADP+ oxidoreductase | H(+) + NADPH + folate <=> dihydrofolate(2-) + NADP(+) | intracellular | 1.5.1.3 | PGTDC60_2222 | -
5,10-methylenetetrahydrofolate:NADP+ oxidoreductase | (6R)-5,10-methylenetetrahydrofolate + NADP(+) <=> (6R)-5,10-methenyltetrahydrofolate + NADPH | intracellular | 1.5.1.5 | PGTDC60_1099 or MetaCyc_GJTB_1123_MONOMER | -
R04326 | H2O + N(1)-(5-phospho-D-ribosyl)glycinamide(1-) + (6R)-5,10-methenyltetrahydrofolate <=> 2 H(+) + N(2)-formyl-N(1)-(5-phospho-D-ribosyl)glycinamide(2-) + (6S)-5,6,7,8-tetrahydrofolate | intracellular | 2.1.2.2 | PGTDC60_1370 | -
10-Formyltetrahydrofolate:5'-phosphoribosylglycinamide formyltransferase | H(+) + N(2)-formyl-N(1)-(5-phospho-D-ribosyl)glycinamide(2-) + (6S)-5,6,7,8-tetrahydrofolate <=> 10-formyltetrahydrofolate(2-) + N(1)-(5-phospho-D-ribosyl)glycinamide(1-) | intracellular | 2.1.2.2 | PGTDC60_1370 or PGTDC60_2067 or PGTDC60_2150 or MetaCyc_GJTB_1409_MONOMER | -
10-Formyltetrahydrofolate:5'-phosphoribosyl-5-amino-4-imidazolecarboxamide formyltransferase | 10-formyltetrahydrofolate(2-) + 5-amino-1-(5-phospho-D-ribosyl)imidazole-4-carboxamide(2-) <=> 5-formamido-1-(5-phospho-D-ribosyl)imidazole-4-carboxamide(2-) + (6S)-5,6,7,8-tetrahydrofolate | intracellular | 2.1.2.3 | PGTDC60_2067 or PGTDC60_1370 or PGTDC60_2150 or MetaCyc_GJTB_2121_MONOMER | -
5,10-Methylenetetrahydrofolate:glycine hydroxymethyltransferase | (6R)-5,10-methylenetetrahydrofolate + H2O + glycine <=> L-serine + (6S)-5,6,7,8-tetrahydrofolate | intracellular | 2.1.2.1 | PGTDC60_0039 or PGTDC60_0739 or MetaCyc_GJTB_41_MONOMER | -
S-aminomethyldihydrolipoylprotein:(6S)-tetrahydrofolate aminomethyltransferase (ammonia-forming) | NH4(+) + dihydrolipoylprotein + (6R)-5,10-methylenetetrahydrofolate <=> (6S)-5,6,7,8-tetrahydrofolate + S(8)-aminomethyldihydrolipoylprotein | intracellular | 2.1.2.10 | PGTDC60_0739 or PGTDC60_0039 | -
5-Formiminotetrahydrofolate:L-glutamate N-formiminotransferase | L-glutamate + 5-formimidoyltetrahydrofolate(2-) <=> N-formimidoyl-L-glutamate(1-) + (6S)-5,6,7,8-tetrahydrofolate | intracellular | 2.1.2.5, 4.3.1.4 | PGTDC60_1448 | -
5-Formyltetrahydrofolate:L-glutamate N-formiminotransferase | H(+) + N-formyl-L-glutamate(2-) + (6S)-5,6,7,8-tetrahydrofolate <=> L-glutamate + 5-Formyltetrahydrofolate | intracellular | 2.1.2.5 | PGTDC60_1448 | -
5-Formyltetrahydrofolate cyclo-ligase (ADP-forming) | H(+) + ATP + 5-Formyltetrahydrofolate <=> H(+) + (6R)-5,10-methenyltetrahydrofolate + ADP + phosphate | intracellular | 6.3.3.2 | PGTDC60_0119 | -
5,10-Methenyltetrahydrofolate 5-hydrolase (decyclizing) | H2O + (6R)-5,10-methenyltetrahydrofolate <=> H(+) + 10-formyltetrahydrofolate(2-) | intracellular | 3.5.4.9, 6.3.4.3 | PGTDC60_1099 or MetaCyc_GJTB_1123_MONOMER or MetaCyc_GJTB_1483_MONOMER | -
10-Formyltetrahydrofolate:L-methionyl-tRNA N-formyltransferase | (6S)-5,6,7,8-tetrahydrofolate + N-formylmethionyl-tRNA(fMet) <=> 10-formyltetrahydrofolate(2-) + Met-tRNA(Met) | intracellular | 2.1.2.9 | PGTDC60_0299 | -
Formate:tetrahydrofolate ligase (ADP-forming) | ATP + formate + (6S)-5,6,7,8-tetrahydrofolate <=> 10-formyltetrahydrofolate(2-) + ADP + phosphate | intracellular | 3.5.4.9, 6.3.4.3 | PGTDC60_2150 or PGTDC60_1370 or PGTDC60_2067 or MetaCyc_GJTB_2204_MONOMER | -
10-Formyltetrahydrofolate amidohydrolase | H2O + 10-formyltetrahydrofolate(2-) <=> H(+) + formate + (6S)-5,6,7,8-tetrahydrofolate | intracellular | 3.5.1.10 | - | -
5,6,7,8-tetrahydrofolate:NAD+ oxidoreductase | 2 H(+) + 2 NADH(2-) + folate <=> (6S)-5,6,7,8-tetrahydrofolate + 2 NAD(+) | intracellular | 1.5.1.3 | PGTDC60_2222 | -
5,10-methylenetetrahydrofolate:NAD+ oxidoreductase | (6R)-5,10-methylenetetrahydrofolate + NAD(+) <=> NADH(2-) + (6R)-5,10-methenyltetrahydrofolate | intracellular | 1.5.1.15, 1.5.1.5 | PGTDC60_1099 or MetaCyc_GJTB_1123_MONOMER | -
S-Aminomethyldihydrolipoylprotein:(6S)-tetrahydrofolate aminomethyltransferase (ammonia-forming) | H2O + (6R)-5,10-methenyltetrahydrofolate <=> H(+) + 5-Formyltetrahydrofolate | intracellular | 2.1.2.10 | PGTDC60_0739 | -
5-methyltetrahydrofolate:NAD+ oxidoreductase | H(+) + NADH(2-) + (6R)-5,10-methylenetetrahydrofolate <=> 5-methyltetrahydrofolate(2-) + NAD(+) | intracellular | 1.5.1.20 | - | -
5-methyltetrahydrofolate:ferredoxin oxidoreductase | 2 H(+) + 2 reduced ferredoxin + (6R)-5,10-methylenetetrahydrofolate <=> 2 oxidized ferredoxin + 5-methyltetrahydrofolate(2-) | intracellular | 1.5.7.1 | - | -
Trimethylsulfonium:tetrahydrofolate N-methyltransferase | H(+) + 5-methyltetrahydrofolate(2-) + dimethyl sulfide <=> trimethylsulfonium + (6S)-5,6,7,8-tetrahydrofolate | intracellular | 2.1.1.19 | - | -
5,6,7,8-tetrahydrofolate:NADP+ oxidoreductase | 2 H(+) + 2 NADPH + folate <=> 2 NADP(+) + (6S)-5,6,7,8-tetrahydrofolate | intracellular | 1.5.1.3 | PGTDC60_2222 | -
5-Formiminotetrahydrofolate:glycine N-formiminotransferase | glycine + 5-formimidoyltetrahydrofolate(2-) <=> N-formimidoylglycine zwitterion + (6S)-5,6,7,8-tetrahydrofolate | intracellular | 2.1.2.4 | PGTDC60_1448 | -
5,10-Methylenetetrahydrofolate:D-alanine 2-hydroxymethyltransferase | D-alanine zwitterion + (6R)-5,10-methylenetetrahydrofolate + H2O <=> 2-methylserine zwitterion + (6S)-5,6,7,8-tetrahydrofolate | intracellular | 2.1.2.7 | PGTDC60_0039 or PGTDC60_0739 | -
5-Methyltetrahydrofolate:L-homocysteine S-methyltransferase | L-methionine zwitterion + (6S)-5,6,7,8-tetrahydrofolate <=> homocysteine zwitterion + 5-methyltetrahydrofolate(2-) | intracellular | 2.1.1.13, 2.1.1.14 | - | -

Genes: PGTDC60_1370, PGTDC60_2067, PGTDC60_2150, MetaCyc_GJTB_1409_MONOMER, MetaCyc_GJTB_2121_MONOMER, PGTDC60_2223, MetaCyc_GJTB_2283_MONOMER, PGTDC60_0039, PGTDC60_0739, MetaCyc_GJTB_41_MONOMER, PGTDC60_1448, PGTDC60_2222, MetaCyc_GJTB_2282_MONOMER, PGTDC60_1099, MetaCyc_GJTB_1123_MONOMER, MetaCyc_GJTB_1483_MONOMER, PGTDC60_0119, PGTDC60_0299, MetaCyc_GJTB_2204_MONOMER